One subsystem of GintestinalisAssemblageBGS (maureencarey/paradigm), a genome-scale metabolic model of an organism or community that the file does not name: 8 reactions and 3 genes.
The model file names no subsystems; reactions are grouped by the subsystem or pathway that their identifiers have in BiGG, VMH, KEGG or MetaCyc, so a group may be only a fragment of its pathway.

reaction | equation | compartment | EC | gene rule | PMID
NAD kinase  dGTP | DGTP + NAD+ => DGDP + H+ + NADP+ | cytosol | 2.7.1.23 | GL50581_3798-t26_1-p1 | -
Deoxycytidine kinase | ATP + Deoxycytidine => ADP + DCMP + H+ | cytosol | 2.7.1.145, 2.7.1.213, 2.7.1.74 | GL50581_4543-t26_1-p1 | -
NAD kinase  dTTP | DTTP + NAD+ => DTDP + H+ + NADP+ | cytosol | 2.7.1.23 | GL50581_3798-t26_1-p1 | -
Purine nucleoside phosphorylase  nebularine | H+ + Nebularine + Phosphate => Purine + Alpha-D-Ribose 1-phosphate | cytosol | 2.4.2.1 | GL50581_1357-t26_1-p1 | -
NAD kinase  GTP | GTP + NAD+ => GDP + H+ + NADP+ | cytosol | 2.7.1.23 | GL50581_3798-t26_1-p1 | -
Deoxyinosine kinase | ATP + Deoxyinosine => ADP + DIMP C10H12N4O7P | cytosol | - | GL50581_4543-t26_1-p1 | -
NAD kinase  dATP | DATP + NAD+ => DADP + H+ + NADP+ | cytosol | 2.7.1.23 | GL50581_3798-t26_1-p1 | -
NAD kinase  dCTP | DCTP + NAD+ => DCDP + H+ + NADP+ | cytosol | 2.7.1.23 | GL50581_3798-t26_1-p1 | -

Subsystem: Nucleotides and nucleic acids